# Benzoate degradation - Lactococcus lactis subsp. cremoris MG1363
KEGG pathway llm00362
Organism: Lactococcus lactis subsp. cremoris MG1363 (Prokaryotes > Bacteria > Bacilli > Lactococcus)
Projected from a reference pathway through KEGG orthologs, so not all of it need apply to this organism.
Class: Metabolism > Xenobiotics biodegradation and metabolism

Reactions:
- Catechol => 2-Hydroxymuconate semialdehyde. Catechol + Oxygen <=> 2-Hydroxymuconate semialdehyde (R00816, EC 1.13.11.2). Catalysed by catechol 2,3-dioxygenase: llmg_1633, llmg_1652.
- 2-Hydroxymuconate <=> gamma-Oxalocrotonate (R03966, EC 5.3.2.6). Catalysed by 4-oxalocrotonate tautomerase: xylH (llmg_0546).
- 2-Carboxy-2,5-dihydro-5-oxofuran-2-acetate <=> 2-Oxo-2,3-dihydrofuran-5-acetate. 2-Carboxy-2,5-dihydro-5-oxofuran-2-acetate <=> 2-Oxo-2,3-dihydrofuran-5-acetate + CO2 (R03470, EC 4.1.1.44). Catalysed by 4-carboxymuconolactone decarboxylase: llmg_0970, pcaC (llmg_2230).
- Acetoacetyl-CoA => Acetyl-CoA. 2 Acetyl-CoA <=> CoA + Acetoacetyl-CoA (R00238, EC 2.3.1.9). Catalysed by acetyl-CoA C-acetyltransferase: thiL (llmg_0930).
- 3-Sulfocatechol => 2-Hydroxymuconate. 3-Sulfocatechol + Oxygen + H2O <=> 2-Hydroxymuconate + Sulfite (R07795, EC 1.13.11.2). Catalysed by catechol 2,3-dioxygenase: llmg_1633, llmg_1652.
